One subsystem of ecoli_k12 (kshitijtandon/fisabio-gapseq-workshop), a genome-scale metabolic model of an organism or community that the file does not name: 4 reactions and 4 genes.

1. L-threonine acetaldehyde-lyase (glycine-forming), EC 4.1.2.48, 4.1.2.5
   L-Threonine -> Acetaldehyde + Glycine  (cytosol)
   Genes: NP_415391.1

2. L-Allothreonine acetaldehyde-lyase, EC 4.1.2.48, 4.1.2.5
   L-Allothreonine <-> Acetaldehyde + Glycine  (cytosol)
   Genes: NP_415391.1

3. acetaldehyde:NAD+ oxidoreductase (CoA-acetylating), EC 1.2.1.10
   NAD + CoA + Acetaldehyde <-> H+ + NADH + Acetyl-CoA  (cytosol)
   Genes: NP_414885.1 or NP_416950.1

4. butanal:NAD+ oxidoreductase (CoA-acylating), EC 1.2.1.57
   NAD + CoA + Butanal <-> H+ + NADH + Butyryl-CoA  (cytosol)
   Genes: NP_414885.1 or NP_415757.1 or NP_416950.1

Genes: NP_414885.1, NP_416950.1, NP_415391.1, NP_415757.1

Subsystem: L-threonine degradation IV